Alternate Carbon Metabolism in an organism or community that the file does not name
Subsystem of iRS605_fixed (opencobra/m_model_collection), a genome-scale metabolic model of an organism or community that the file does not name. It holds 22 reactions.
The model file names no subsystems; reactions are grouped by the subsystem or pathway that their identifiers have in BiGG, VMH, KEGG or MetaCyc, so a group may be only a fragment of its pathway.

1. arabinose-5-phosphate isomerase, EC 5.3.1.13
   D-Ribulose 5-phosphate ⇌ D-Arabinose 5-phosphate  (cytosol)

2. N-acetylglucosamine-6-phosphate deacetylase, EC 3.5.1.25
   H2O + N-Acetyl-D-glucosamine 6-phosphate → D-Glucosamine 6-phosphate + Acetate  (cytosol)

3. Dihydroxyacetone phosphotransferase, EC 2.7.1.121
   Dihydroxyacetone + Phosphoenolpyruvate → Dihydroxyacetone phosphate + Pyruvate  (cytosol)

4. glycerol-3-phosphate dehydrogenase (NADP), EC 1.1.1.94
   Nicotinamide adenine dinucleotide phosphate + sn-Glycerol 3-phosphate ⇌ Dihydroxyacetone phosphate + H+ + Nicotinamide adenine dinucleotide phosphate - reduced  (cytosol)

5. fatty acid oxidation (Butanoyl-CoA )
   Nicotinamide adenine dinucleotide + FAD + Butanoyl-CoA + H2O → Acetoacetyl-CoA + Nicotinamide adenine dinucleotide - reduced + FADH2 + H+  (cytosol)

6. galactokinase, EC 2.7.1.6
   ATP + D-Galactose ⇌ alpha-D-Galactose 1-phosphate + ADP + H+  (cytosol)

7. UDPglucose--hexose-1-phosphate uridylyltransferase, EC 2.7.7.12
   alpha-D-Galactose 1-phosphate + UDPglucose ⇌ UDPgalactose + D-Glucose 1-phosphate  (cytosol)

8. phosphoglucomutase, EC 5.4.2.2, 5.4.2.5, 5.4.2.8
   D-Glucose 1-phosphate ⇌ D-Glucose 6-phosphate  (cytosol)

9. UDPglucose 4-epimerase, EC 5.1.3.2
   UDPglucose ⇌ UDPgalactose  (cytosol)

10. glycerol kinase, EC 2.7.1.30
   ATP + Glycerol → ADP + sn-Glycerol 3-phosphate + H+  (cytosol)

11. hexokinase (D-mannose:ATP), EC 2.7.1.1, 2.7.1.7
   ATP + D-Mannose → ADP + D-Mannose 6-phosphate + H+  (cytosol)

12. mannose-6-phosphate isomerase, EC 5.3.1.8
   D-Mannose 6-phosphate ⇌ D-Fructose 6-phosphate  (cytosol)

13. phosphomannomutase, EC 5.4.2.8
   D-Mannose 1-phosphate ⇌ D-Mannose 6-phosphate  (cytosol)

14. phosphoglycolate phosphatase, EC 3.1.3.18
   2-Phosphoglycolate + H2O → Glycolate + Phosphate  (cytosol)

15. Glycolate oxidase
   Ubiquinone-8 + Glycolate → Ubiquinol-8 + Glyoxylate  (cytosol)

16. phosphopentomutase, EC 5.4.2, 5.4.2.2, 5.4.2.7
   alpha-D-Ribose 1-phosphate ⇌ alpha-D-Ribose 5-phosphate  (cytosol)

17. phosphopentomutase (deoxyribose), EC 5.4.2.7
   2-Deoxy-D-ribose 1-phosphate ⇌ 2-Deoxy-D-ribose 5-phosphate  (cytosol)

18. deoxyribose-phosphate aldolase, EC 4.1.2.4
   2-Deoxy-D-ribose 5-phosphate → Glyceraldehyde 3-phosphate + Acetaldehyde  (cytosol)

19. Phosphate acetyltransferase, EC 2.3.1.222, 2.3.1.8
   Propanoyl-CoA + Phosphate → Coenzyme A + Propanoyl phosphate  (cytosol)

20. ribokinase, EC 2.7.1.15
   ATP + D-Ribose → ADP + alpha-D-Ribose 5-phosphate + H+  (cytosol)

21. xylose isomerase, EC 5.3.1.5
   D-Xylose ⇌ D-Xylulose  (cytosol)

22. xylulokinase, EC 2.7.1.17
   ATP + D-Xylulose → ADP + H+ + D-Xylulose 5-phosphate  (cytosol)